One subsystem of 2015_07_22_model (marichards/methanococcus), a genome-scale metabolic model of an organism or community that the file does not name: 12 reactions and 9 genes.

- 2-Phospho-D-glycerate ⇌ H2O + Phosphoenolpyruvate in the cytosol. 2-Phospho-D-glycerate hydro-lyase (EC 4.2.1.11), encoded by mmp0396.
- ATP + Pyruvate ⇌ ADP + Phosphoenolpyruvate in the cytosol. ATP:pyruvate O2-phosphotransferase (EC 2.7.1.40), encoded by mmp1605.
- D-glucose-6-phosphate ⇌ D-fructose-6-phosphate in the cytosol. D-Glucose-6-phosphate ketol-isomerase (EC 5.3.1.9), encoded by mmp1295.
- beta-D-Glucose_6-phosphate ⇌ D-fructose-6-phosphate in the cytosol. beta-D-Glucose 6-phosphate ketol-isomerase (EC 5.3.1.9), encoded by mmp1295.
- H2O + D-fructose-1_6-bisphosphate ⇌ H + Phosphate + D-fructose-6-phosphate in the cytosol. D-Fructose-1,6-bisphosphate 1-phosphohydrolase (EC 3.1.3.11), encoded by mmp0317.
- D-fructose-1_6-bisphosphate ⇌ Glycerone-phosphate + Glyceraldehyde3-phosphate in the cytosol. D-Fructose-1,6-bisphosphate D-glyceraldehyde-3-phosphate-lyase (EC 4.1.2.13), encoded by mmp0293.
- H2O + Glyceraldehyde3-phosphate + Oxidizedferredoxin → 3 H + 3-Phosphoglycerate + Reducedferredoxin in the cytosol. D-glyceraldehyde-3-phosphate:ferredoxin oxidoreductase (EC 1.2.7.6), encoded by mmp0945.
- H + ATP + 3-Phosphoglycerate ⇌ ADP + 1_3-Bisphospho-D-glycerate in the cytosol. ATP:3-phospho-D-glycerate 1-phosphotransferase (EC 2.7.2.3), encoded by mmp1532.
- NADPH + 1_3-Bisphospho-D-glycerate → NADP + Phosphate + Glyceraldehyde3-phosphate in the cytosol. D-Glyceraldehyde-3-phosphate:NADP+ oxidoreductase(phosphorylating) (EC 1.2.1.12, 1.2.1.13, 1.2.1.59), encoded by mmp0325.
- NADP + Phosphate + Glyceraldehyde3-phosphate ⇌ NADPH + 1_3-Bisphospho-D-glycerate in the cytosol. D-Glyceraldehyde-3-phosphate:NAD+ oxidoreductase(phosphorylating) (EC 1.2.1.12, 1.2.1.13, 1.2.1.59), encoded by mmp0325.
- H2O + ATP + Pyruvate → H + Phosphate + Phosphoenolpyruvate + AMP in the cytosol. ATP:pyruvate,water phosphotransferase (EC 2.7.9.2), encoded by mmp1094.
- D-glucose-6-phosphate ⇌ beta-D-Glucose_6-phosphate in the cytosol. alpha-D-Glucose 6-phosphate ketol-isomerase (EC 5.1.3.15, 5.3.1.9), encoded by mmp1295.

Subsystem: Glycolysis and Gluconeogenesis